1840518.6 (emmamglass/bacterialvaginosis_interactions): Pentose phosphate pathway
Organism: Gardnerella sp. 30-4
13 reactions and 17 genes.
The model file names no subsystems; reactions are grouped by the subsystem or pathway that their identifiers have in BiGG, VMH, KEGG or MetaCyc, so a group may be only a fragment of its pathway.
The model names genes by KEGG entries, such as gva:HMPREF0424_1334. These are probably homologs, not this organism's own genes.

1. Ribokinase (rxn33469_c), EC 2.7.1.15
   D-Ribose + ATP <-> ADP + H+ + ribose-5-phosphate  (cytosol)
   Genes: gva:HMPREF0424_1334 or phau:PH4a_17015 or mbj:KQ51_01759

2. 5-phosphoribose pyrophosphorylase (rxn38273_c), EC 2.7.6.1
   ATP + ribose-5-phosphate <-> AMP + H+ + PRPP  (cytosol)
   Genes: gva:HMPREF0424_1015 or gva:HMPREF0424_1175

3. 5-phosphoribose isomerase (rxn38284_c), EC 5.3.1.6
   ribose-5-phosphate <-> D-Ribulose5-phosphate  (cytosol)
   Genes: gva:HMPREF0424_0296

4. Phosphogluconate Dehydrogenase (Decarboxylating) (rxn38009_c), EC 1.1.1.351, 1.1.1.44
   6-Phospho-D-gluconate + NADP <-> D-Ribulose5-phosphate + NADPH + CO2  (cytosol)
   Genes: snu:SPNA45_01674 or gva:HMPREF0424_0180

5. Erythrose-4-Phosphate Epimerase (rxn28146_c), EC 5.1.3.1
   D-Ribulose5-phosphate <-> D-Xylulose5-phosphate  (cytosol)
   Genes: gva:HMPREF0424_0803

6. Transketolase (rxn34273_c), EC 2.2.1.1
   D-Xylulose5-phosphate + alpha-D-Ribose 5-phosphate <-> Glyceraldehyde3-phosphate + Sedoheptulose7-phosphate  (cytosol)
   Genes: apv:Apar_0129 or gva:HMPREF0424_0902

7. D-Fructose 6-phosphate:D-glyceraldehyde-3-phosphate glycolaldehyde transferase (rxn27536_c), EC 2.2.1.1
   D-Xylulose5-phosphate + D-Erythrose4-phosphate <-> 6-O-phosphonato-beta-D-fructofuranose + Glyceraldehyde3-phosphate  (cytosol)
   Genes: apv:Apar_0129 or gva:HMPREF0424_0902

8. Transaldolase (rxn33318_c), EC 2.2.1.2
   Glyceraldehyde3-phosphate + Sedoheptulose7-phosphate <-> D-fructose-6-phosphate + D-Erythrose4-phosphate  (cytosol)
   Genes: gvg:HMPREF0421_20790

9. D-Xylulose 5-Phosphate D-Glyceraldehyde-3-Phosphate-Lyase (Adding Phosphate; Acetyl-Phosphate-Forming) (rxn01187_c), EC 4.1.2.22, 4.1.2.9
   Phosphate + D-Xylulose5-phosphate -> H2O + Glyceraldehyde3-phosphate + Acetylphosphate  (cytosol)
   Genes: gvg:HMPREF0421_20576

10. Deoxyribokinase (rxn01987_c), EC 2.7.1.15
   deoxyribose-5-phosphate + ADP + H+ <-> Thyminose + ATP  (cytosol)
   Genes: gva:HMPREF0424_1334 or phau:PH4a_17015 or mbj:KQ51_01759

11. Phosphoglucomutase (rxn34262_c), EC 5.4.2.2, 5.4.2.7
   Ribose 1-phosphate <-> alpha-D-Ribose 5-phosphate  (cytosol)
   Genes: gvh:HMPREF9231_1168 or stur:STURON_00823

12. 6-phosphoglucose dehydrogenase (rxn38115_c), EC 1.1.1.49
   NADP + beta-D-Glucose 6-phosphate <-> NADPH + H+ + 6-phospho-D-glucono-1-5-lactone  (cytosol)
   Genes: gva:HMPREF0424_0185

13. 6-Phosphogluconolactonase (rxn19018_c), EC 3.1.1.31
   6-phospho-D-glucono-1-5-lactone + H2O <-> H+ + 6-Phospho-D-gluconate  (cytosol)
   Genes: gva:HMPREF0424_0183

Genes: apv:Apar_0129, gva:HMPREF0424_0902, gva:HMPREF0424_1334, phau:PH4a_17015, mbj:KQ51_01759, gvh:HMPREF9231_1168, stur:STURON_00823, snu:SPNA45_01674, gva:HMPREF0424_0180, gva:HMPREF0424_1015, gva:HMPREF0424_1175, gvg:HMPREF0421_20576, gva:HMPREF0424_0803, gvg:HMPREF0421_20790, gva:HMPREF0424_0183, gva:HMPREF0424_0185, gva:HMPREF0424_0296